A KEGG organism pathway
Organism: Lactiplantibacillus plantarum subsp. plantarum P-8 (Prokaryotes > Bacteria > Bacilli > Lactiplantibacillus)
The steps and any description are KEGG's general ones. This genome's genes are matched to them by orthology.

Reactions:
- Phosphatidate => CDP-diacylglycerol. CTP + Phosphatidate <=> Diphosphate + CDP-diacylglycerol (R01799, EC 2.7.7.41). Catalysed by phosphatidate cytidylyltransferase: LBP_cg1609.
- 1,2-Diacyl-sn-glycerol => Phosphatidate. ATP + 1,2-Diacyl-sn-glycerol <=> ADP + Phosphatidate (R02240, EC 2.7.1.107). Catalysed by diacylglycerol kinase (ATP): LBP_cg0912.
- sn-Glycero-3-phosphocholine => sn-Glycerol 3-phosphate + Choline. sn-Glycero-3-phosphocholine + H2O <=> Choline + sn-Glycerol 3-phosphate (R01030, EC 3.1.4.46). Catalysed by glycerophosphoryl diester phosphodiesterase: LBP_cg1197, LBP_cg1923, LBP_cg2126.
- sn-Glycerol 3-phosphate <=> Glycerone phosphate. sn-Glycerol 3-phosphate + NAD+ <=> Glycerone phosphate + NADH + H+ (R00842, EC 1.1.1.94). Catalysed by glycerol-3-phosphate dehydrogenase (NAD(P)+): LBP_cg0562.
- 1-Acyl-sn-glycerol 3-phosphate => Phosphatidate. Phosphatidate + CoA <=> 1-Acyl-sn-glycerol 3-phosphate + Acyl-CoA (R02241, EC 2.3.1.51). Catalysed by 1-acyl-sn-glycerol-3-phosphate acyltransferase: LBP_cg1619.
- sn-Glycerol 3-phosphate <=> Glycerone phosphate. sn-Glycerol 3-phosphate + NADP+ <=> Glycerone phosphate + NADPH + H+ (R00844, EC 1.1.1.94). Catalysed by glycerol-3-phosphate dehydrogenase (NAD(P)+): LBP_cg0562.
- sn-Glycerol 3-phosphate <=> Glycerone phosphate. sn-Glycerol 3-phosphate + Oxygen <=> Glycerone phosphate + Hydrogen peroxide (R00846, EC 1.1.3.21). Catalysed by alpha-glycerophosphate oxidase: LBP_cg0327.
- sn-Glycerol 3-phosphate => CDP-glycerol. CTP + sn-Glycerol 3-phosphate <=> Diphosphate + CDP-glycerol (R00856, EC 2.7.7.39). Catalysed by glycerol-3-phosphate cytidylyltransferase: LBP_cg0230, LBP_cg0951.
- sn-Glycerol 3-phosphate => 1-Acyl-sn-glycerol 3-phosphate. Acyl phosphate + sn-Glycerol 3-phosphate <=> 1-Acyl-sn-glycerol 3-phosphate + Orthophosphate (R12241, EC 2.3.1.275). Catalysed by acyl phosphate:glycerol-3-phosphate acyltransferase: LBP_cg1431.
- sn-Glycero-3-phosphoethanolamine => Ethanolamine + sn-Glycerol 3-phosphate. sn-Glycero-3-phosphoethanolamine + H2O <=> Ethanolamine + sn-Glycerol 3-phosphate (R01470, EC 3.1.4.46). Catalysed by glycerophosphoryl diester phosphodiesterase: LBP_cg1197, LBP_cg1923, LBP_cg2126.
- CDP-diacylglycerol => Phosphatidylglycerophosphate. CDP-diacylglycerol + sn-Glycerol 3-phosphate <=> CMP + Phosphatidylglycerophosphate (R01801, EC 2.7.8.5). Catalysed by CDP-diacylglycerol---glycerol-3-phosphate 3-phosphatidyltransferase: LBP_cg1888.
- Phosphatidylglycerophosphate => Phosphatidylglycerol. Phosphatidylglycerophosphate + H2O <=> Phosphatidylglycerol + Orthophosphate (R02029, EC 3.1.3.27). Catalysed by phosphatidylglycerophosphatase: LBP_cg1155.
- Phosphatidylglycerol => Cardiolipin. 2 Phosphatidylglycerol <=> Cardiolipin + Glycerol (R07390, EC 2.7.8.-). Catalysed by cardiolipin synthase A/B: LBP_cg2672.

Name of this pathway: Glycerophospholipid metabolism - Lactiplantibacillus plantarum subsp. plantarum P-8
KEGG pathway lpr00564
Class: Metabolism > Lipid metabolism
